Transport reactions in Homo sapiens (part 2 of 21)
Subsystem of blankName (QuantitativeBiology/ai-hackathon-humangem), a genome-scale metabolic model of Homo sapiens. It holds 4157 reactions and 563 genes.

144. Esterification of Butyrylcoa to Butyrylcarnitine for Transport (MAR04678)
   butyryl-CoA + L-carnitine ⇌ CoA + O-butanoylcarnitine  (peroxisome)
   Genes: CROT
   Evidence: PMID 11356164, 15492013

145. Transport of Bytyrylcarnitine from Peroxisomes (MAR04674)
   O-butanoylcarnitine [peroxisome] ⇌ O-butanoylcarnitine [cytosol]
   Genes: SLC25A20
   Evidence: PMID 11257506

146. Transport of Bytyrylcarnitine into Mitochondrial Matrix (MAR04677)
   O-butanoylcarnitine [cytosol] ⇌ O-butanoylcarnitine [mitochondria]
   Genes: SLC25A20
   Evidence: PMID 11257506
   MetaNetX MNXR96415

147. Transport of Butyryl Carnitine (MAR11257), EC 1.1.1.62
   O-butanoylcarnitine [extracellular] ⇌ O-butanoylcarnitine [cytosol]
   Evidence: PMID 19720082
   MetaNetX MNXR96415

148. Esterification of Of Hexanoylcoa for Transport into Cytosol (MAR04722)
   hexanoyl-CoA + L-carnitine ⇌ CoA + Hexanoyl Carnitine  (peroxisome)
   Genes: CROT
   Evidence: PMID 15492013

149. Transport of Hexanoylcarnitine into Cytosol (MAR04726)
   Hexanoyl Carnitine [peroxisome] ⇌ Hexanoyl Carnitine [cytosol]
   Genes: SLC25A20
   Evidence: PMID 11257506

150. Transport of Hexanoyl Carnitine (MAR11261)
   Hexanoyl Carnitine [extracellular] ⇌ Hexanoyl Carnitine [cytosol]
   Evidence: PMID 19720082

151. Transport of L-Palmitoylcarnitine (MAR09917)
   L-palmitoylcarnitine [cytosol] + Na+ [cytosol] → Na+ [extracellular] + L-palmitoylcarnitine [extracellular]
   Genes: SLC22A5

152. Transport of L-Palmitoylcarnitine (MAR11276)
   L-palmitoylcarnitine [extracellular] ⇌ L-palmitoylcarnitine [cytosol]

153. MAR02777
   L-carnitine [cytosol] ⇌ L-carnitine [endoplasmic reticulum]
   Genes: SLC22A5
   Evidence: PMID 10460205, 1296165, 16288981, 17466261, 2199597, 6219439, 6361812, 8353366
   MetaNetX MNXR96906

154. Utilized Transport (MAR02429)
   L-carnitine [endoplasmic reticulum] + palmitate [cytosol] ⇌ L-carnitine [cytosol] + palmitate [endoplasmic reticulum]
   Evidence: PMID 17466261
   MetaNetX MNXR106318

155. L-Carnitine Outward Transport (H+ Antiport) (MAR00137)
   H+ [extracellular] + L-carnitine [cytosol] → H+ [cytosol] + L-carnitine [extracellular]
   Genes: SLC22A4
   Evidence: PMID 12883891
   MetaNetX MNXR96910

156. Carnitine Transport by Atb0 (MAR09875)
   chloride [extracellular] + L-carnitine [extracellular] + 2 Na+ [extracellular] → chloride [cytosol] + L-carnitine [cytosol] + 2 Na+ [cytosol]
   Genes: SLC6A14

157. MAR05990
   chloride [cytosol] + K+ [cytosol] → chloride [extracellular] + K+ [extracellular]
   Genes: SLC12A7 or SLC12A4 or SLC12A5 or SLC12A6
   Evidence: PMID 12739168, 8663127
   MetaNetX MNXR100930

158. MAR04956
   2 chloride [extracellular] + K+ [extracellular] + Na+ [extracellular] → 2 chloride [cytosol] + K+ [cytosol] + Na+ [cytosol]
   Genes: SLC12A2 or SLC12A1
   Evidence: PMID 12739168, 8640224
   MetaNetX MNXR101968

159. Bicarbonate Transport (HCl/ (Hcl/NaHCO3 Antiport) (MAR01525)
   chloride [cytosol] + H+ [cytosol] + HCO3- [extracellular] + Na+ [extracellular] ⇌ chloride [extracellular] + H+ [extracellular] + HCO3- [cytosol] + Na+ [cytosol]
   Genes: SLC4A8 or SLC4A10
   Evidence: PMID 14722772
   MetaNetX MNXR101904

160. MAR05454
   chloride [extracellular] + 2 Na+ [extracellular] + taurine [extracellular] → chloride [cytosol] + 2 Na+ [cytosol] + taurine [cytosol]
   Genes: SLC6A6
   Evidence: PMID 12719981

161. Transport of 3-Ureidopropionate (MAR09459)
   chloride [extracellular] + 2 Na+ [extracellular] + 3-ureidopropionate [extracellular] ⇌ 3-ureidopropionate [cytosol] + chloride [cytosol] + 2 Na+ [cytosol]

162. Transport of 3-Ureidopropionate (MAR09526)
   H+ [extracellular] + 3-ureidopropionate [extracellular] ⇌ 3-ureidopropionate [cytosol] + H+ [cytosol]

163. Transport of 3-Ureidopropionate (MAR09533)
   3-ureidopropionate [extracellular] ⇌ 3-ureidopropionate [cytosol]

164. Betaine Transport by Bgt (MAR09873)
   betaine [extracellular] + chloride [extracellular] + Na+ [extracellular] ⇌ betaine [cytosol] + chloride [cytosol] + Na+ [cytosol]
   Genes: SLC6A12

165. MAR08890
   betaine [cytosol] ⇌ betaine [mitochondria]
   MetaNetX MNXR100317

166. GABA Transport by Bgt (MAR09886)
   4-aminobutyrate [extracellular] + chloride [extracellular] + Na+ [extracellular] ⇌ 4-aminobutyrate [cytosol] + chloride [cytosol] + Na+ [cytosol]
   Genes: SLC6A12

167. MAR07738
   3 4-aminobutyrate [cytosol] + ATP [cytosol] + H2O [cytosol] → 3 4-aminobutyrate [extracellular] + ADP [cytosol] + H+ [cytosol] + Pi [cytosol]
   Genes: SLC32A1
   MetaNetX MNXR99916

168. MAR04691
   4-aminobutyrate [extracellular] + 2 Na+ [extracellular] → 4-aminobutyrate [cytosol] + 2 Na+ [cytosol]
   Genes: SLC6A13 or SLC6A12 or SLC6A11 or SLC6A1

169. MAR04692
   4-aminobutyrate [cytosol] ⇌ 4-aminobutyrate [mitochondria]
   MetaNetX MNXR94993

170. MAR08355
   4-aminobutyrate [cytosol] + H+ [cytosol] ⇌ 4-aminobutyrate [lysosome] + H+ [lysosome]
   Genes: SLC36A1
   MetaNetX MNXR94994

171. GABA Secretion via Secretory Vesicle (ATP Driven) (MAR01314)
   4-aminobutyrate [cytosol] + ATP [cytosol] + H2O [cytosol] → 4-aminobutyrate [extracellular] + ADP [cytosol] + H+ [cytosol] + Pi [cytosol]
   Genes: SLC32A1
   Evidence: PMID 12750892, 15383652
   MetaNetX MNXR99916

172. MAR08354
   4-aminobutyrate [extracellular] + H+ [extracellular] → 4-aminobutyrate [cytosol] + H+ [cytosol]
   Genes: SLC36A1
   MetaNetX MNXR94994

173. Transport of GABA (MAR07752)
   4-aminobutyrate [cytosol] → 4-aminobutyrate [nucleus]
   MetaNetX MNXR94993

174. MAR09604
   4-aminobutyrate [extracellular] + 2 chloride [extracellular] + 3 Na+ [extracellular] → 4-aminobutyrate [cytosol] + 2 chloride [cytosol] + 3 Na+ [cytosol]
   Genes: SLC6A12

175. Malonate Transport, Antiport with Chloride (MAR10361)
   chloride [extracellular] + malonate [cytosol] ⇌ chloride [cytosol] + malonate [extracellular]
   Evidence: PMID 3627105

176. Transport of L-Cysteate, Taurine Transport System (MAR10379)
   chloride [extracellular] + 2 Na+ [extracellular] + L-cysteate [extracellular] ⇌ chloride [cytosol] + L-cysteate [cytosol] + 2 Na+ [cytosol]
   Evidence: PMID 4716833

177. 2-Methylbutyrylglycine Transport, Extracellular (MAR11450)
   chloride [cytosol] + 3 Na+ [cytosol] + 2-methylbutyrylglycine [cytosol] ⇌ chloride [extracellular] + 3 Na+ [extracellular] + 2-methylbutyrylglycine [extracellular]
   Genes: SLC6A5
   Evidence: PMID 16899062, 2345678, 15817498, 12719981

178. MAR05455
   chloride [extracellular] + glycine [extracellular] + 2 Na+ [extracellular] → chloride [cytosol] + glycine [cytosol] + 2 Na+ [cytosol]
   Genes: SLC6A9 or SLC6A14
   Evidence: PMID 12719981

179. 3-Methyl-Crotonyl-Glycine Transport, Extracellular (MAR11453)
   chloride [cytosol] + 3 Na+ [cytosol] + 3-methylcrotonoylglycine [cytosol] ⇌ chloride [extracellular] + 3 Na+ [extracellular] + 3-methylcrotonoylglycine [extracellular]
   Genes: SLC6A5
   Evidence: PMID 20649585, 12719981

180. MAR05457
   chloride [extracellular] + glycine [extracellular] + 3 Na+ [extracellular] → chloride [cytosol] + glycine [cytosol] + 3 Na+ [cytosol]
   Genes: SLC6A5

181. Isovalerylglycine Transport, Extracellular (MAR11456)
   chloride [cytosol] + 3 Na+ [cytosol] + isovalerylglycine [cytosol] ⇌ chloride [extracellular] + 3 Na+ [extracellular] + isovalerylglycine [extracellular]
   Genes: SLC6A5
   Evidence: PMID 20649585, 12719981

182. MAR06058
   chloride [extracellular] → chloride [cytosol]
   Genes: SLC26A7 or SLC26A9
   Evidence: PMID 12811560
   Rhea 29825, 29823; MetaNetX MNXR96797

183. Chloride Hydroxide Mitochondrial Transport (MAR13027)
   hydroxide [cytosol] + chloride [mitochondria] ⇌ chloride [cytosol] + hydroxide [mitochondria]

184. CLCFTRtm (MAR13077)
   chloride [cytosol] ⇌ chloride [mitochondria]
   Rhea 29826, 29823

185. MAR06524
   chloride [extracellular] + Na+ [extracellular] → chloride [cytosol] + Na+ [cytosol]
   Genes: SLC12A3

186. MAR06525
   chloride [extracellular] + HCO3- [cytosol] → chloride [cytosol] + HCO3- [extracellular]
   Genes: SLC4A1 or SLC26A4 or SLC26A3 or SLC4A9 or SLC4A3 or SLC4A2

187. MAR06112
   HCO3- [cytosol] + S-glutathionyl-2-4-dinitrobenzene [cytosol] + thyroxine [extracellular] ⇌ HCO3- [extracellular] + S-glutathionyl-2-4-dinitrobenzene [extracellular] + thyroxine [cytosol]
   Genes: SLCO1A2 and SLCO1B3
   Evidence: PMID 14579113, 11076396
   MetaNetX MNXR106104

188. MAR06113
   HCO3- [cytosol] + S-glutathionyl-ethacrynic acid [cytosol] + thyroxine [extracellular] ⇌ HCO3- [extracellular] + S-glutathionyl-ethacrynic acid [extracellular] + thyroxine [cytosol]
   Genes: SLCO1A2 and SLCO1B3
   Evidence: PMID 14579113, 11076396
   MetaNetX MNXR106105

189. MAR06115
   HCO3- [cytosol] + S-glutathionyl-2-4-dinitrobenzene [cytosol] + triiodothyronine [extracellular] ⇌ HCO3- [extracellular] + S-glutathionyl-2-4-dinitrobenzene [extracellular] + triiodothyronine [cytosol]
   Genes: SLCO1A2 and SLCO1B3
   Evidence: PMID 14579113, 11076396
   MetaNetX MNXR106107

190. MAR06116
   HCO3- [cytosol] + S-glutathionyl-ethacrynic acid [cytosol] + triiodothyronine [extracellular] ⇌ HCO3- [extracellular] + S-glutathionyl-ethacrynic acid [extracellular] + triiodothyronine [cytosol]
   Genes: SLCO1A2 and SLCO1B3
   Evidence: PMID 14579113, 11076396
   MetaNetX MNXR106108

191. MAR06118
   HCO3- [cytosol] + reverse triiodthyronine [extracellular] + S-glutathionyl-2-4-dinitrobenzene [cytosol] ⇌ HCO3- [extracellular] + reverse triiodthyronine [cytosol] + S-glutathionyl-2-4-dinitrobenzene [extracellular]
   Genes: SLCO1A2 and SLCO1B3
   Evidence: PMID 14579113, 11076396
   MetaNetX MNXR106110

192. MAR06119
   HCO3- [cytosol] + reverse triiodthyronine [extracellular] + S-glutathionyl-ethacrynic acid [cytosol] ⇌ HCO3- [extracellular] + reverse triiodthyronine [cytosol] + S-glutathionyl-ethacrynic acid [extracellular]
   Genes: SLCO1A2 and SLCO1B3
   Evidence: PMID 14579113, 11076396
   MetaNetX MNXR106111

193. MAR06121
   HCO3- [cytosol] + prostaglandin E2 [extracellular] + S-glutathionyl-2-4-dinitrobenzene [cytosol] ⇌ HCO3- [extracellular] + prostaglandin E2 [cytosol] + S-glutathionyl-2-4-dinitrobenzene [extracellular]
   Genes: SLCO1A2 and SLCO1B3
   Evidence: PMID 14579113, 11076396
   MetaNetX MNXR106113

194. MAR06122
   HCO3- [cytosol] + prostaglandin E2 [extracellular] + S-glutathionyl-ethacrynic acid [cytosol] ⇌ HCO3- [extracellular] + prostaglandin E2 [cytosol] + S-glutathionyl-ethacrynic acid [extracellular]
   Genes: SLCO1A2 and SLCO1B3
   Evidence: PMID 14579113, 11076396
   MetaNetX MNXR106114

195. MAR06126
   glutathionyl-leukotriene C4 [cytosol] + HCO3- [cytosol] + leukotriene C4 [extracellular] ⇌ glutathionyl-leukotriene C4 [extracellular] + HCO3- [extracellular] + leukotriene C4 [cytosol]
   Genes: SLCO1B1
   Evidence: PMID 14579113, 11076396
   MetaNetX MNXR106118

196. MAR06130
   estrone 3-sulfate [extracellular] + glutathionyl-leukotriene C4 [cytosol] + HCO3- [cytosol] ⇌ estrone 3-sulfate [cytosol] + glutathionyl-leukotriene C4 [extracellular] + HCO3- [extracellular]
   Genes: SLCO1B1
   Evidence: PMID 14579113, 11076396
   MetaNetX MNXR106121

197. MAR06131
   estrone 3-sulfate [extracellular] + HCO3- [cytosol] + S-glutathionyl-2-4-dinitrobenzene [cytosol] ⇌ estrone 3-sulfate [cytosol] + HCO3- [extracellular] + S-glutathionyl-2-4-dinitrobenzene [extracellular]
   Genes: SLCO1B1
   Evidence: PMID 14579113, 11076396
   MetaNetX MNXR106122

198. MAR06132
   estrone 3-sulfate [extracellular] + HCO3- [cytosol] + S-glutathionyl-ethacrynic acid [cytosol] ⇌ estrone 3-sulfate [cytosol] + HCO3- [extracellular] + S-glutathionyl-ethacrynic acid [extracellular]
   Genes: SLCO1B1
   Evidence: PMID 14579113, 11076396
   MetaNetX MNXR106123

199. MAR07944
   estrone 3-sulfate [cytosol] ⇌ estrone 3-sulfate [endoplasmic reticulum]

200. Estrone-Sulphate Transport by ABCa11 (MAR09880)
   ATP [cytosol] + estrone 3-sulfate [cytosol] + H2O [cytosol] → ADP [cytosol] + estrone 3-sulfate [extracellular] + H+ [cytosol] + Pi [cytosol]
   Genes: ABCC11
   Rhea 61349, 61348

201. MAR06129
   estrone 3-sulfate [extracellular] + HCO3- [cytosol] → estrone 3-sulfate [cytosol] + HCO3- [extracellular]
   Genes: SLCO1A2 or SLCO4A1 or SLCO1B3 or SLCO1B1 or SLCO2B1 or SLCO1C1 or SLCO3A1
   MetaNetX MNXR97961

202. MAR06127
   HCO3- [cytosol] + leukotriene C4 [extracellular] + S-glutathionyl-2-4-dinitrobenzene [cytosol] ⇌ HCO3- [extracellular] + leukotriene C4 [cytosol] + S-glutathionyl-2-4-dinitrobenzene [extracellular]
   Genes: SLCO1B1
   Evidence: PMID 14579113, 11076396
   MetaNetX MNXR106119

203. MAR06128
   HCO3- [cytosol] + leukotriene C4 [extracellular] + S-glutathionyl-ethacrynic acid [cytosol] ⇌ HCO3- [extracellular] + leukotriene C4 [cytosol] + S-glutathionyl-ethacrynic acid [extracellular]
   Genes: SLCO1B1
   Evidence: PMID 14579113, 11076396
   MetaNetX MNXR106120

204. MAR06133
   dehydroepiandrosterone sulfate [extracellular] + glutathionyl-leukotriene C4 [cytosol] + HCO3- [cytosol] ⇌ dehydroepiandrosterone sulfate [cytosol] + glutathionyl-leukotriene C4 [extracellular] + HCO3- [extracellular]
   Genes: SLCO1B1
   Evidence: PMID 14579113, 11076396
   MetaNetX MNXR106124

205. MAR06134
   dehydroepiandrosterone sulfate [extracellular] + HCO3- [cytosol] + S-glutathionyl-2-4-dinitrobenzene [cytosol] ⇌ dehydroepiandrosterone sulfate [cytosol] + HCO3- [extracellular] + S-glutathionyl-2-4-dinitrobenzene [extracellular]
   Genes: SLCO1B1
   Evidence: PMID 14579113, 11076396
   MetaNetX MNXR106125

206. MAR06135
   dehydroepiandrosterone sulfate [extracellular] + HCO3- [cytosol] + S-glutathionyl-ethacrynic acid [cytosol] ⇌ dehydroepiandrosterone sulfate [cytosol] + HCO3- [extracellular] + S-glutathionyl-ethacrynic acid [extracellular]
   Genes: SLCO1B1
   Evidence: PMID 14579113, 11076396
   MetaNetX MNXR106126

207. MAR07951
   dehydroepiandrosterone sulfate [cytosol] ⇌ dehydroepiandrosterone sulfate [endoplasmic reticulum]
   MetaNetX MNXR97401

208. Dhea Transport by ABCa11 (MAR09877)
   ATP [cytosol] + dehydroepiandrosterone sulfate [cytosol] + H2O [cytosol] → ADP [cytosol] + dehydroepiandrosterone sulfate [extracellular] + H+ [cytosol] + Pi [cytosol]
   Genes: ABCC11

209. MAR06249
   dehydroepiandrosterone sulfate [extracellular] → dehydroepiandrosterone sulfate [cytosol]
   Genes: ABCC11 or SLCO2B1
   Evidence: PMID 12883891, 12856180, 11023036, 1554704, 18021224, 4553030, 793184, 8725559, 8781017, 12739169
   MetaNetX MNXR97397

210. MAR08847
   dehydroepiandrosterone sulfate [extracellular] + HCO3- [cytosol] → dehydroepiandrosterone sulfate [cytosol] + HCO3- [extracellular]
   Genes: SLCO1A2 or SLCO1B3 or SLCO1B1 or SLCO2B1
   MetaNetX MNXR97398

211. MAR06139
   glutathionyl-leukotriene C4 [cytosol] + HCO3- [cytosol] + LTD4 [extracellular] ⇌ glutathionyl-leukotriene C4 [extracellular] + HCO3- [extracellular] + LTD4 [cytosol]
   Genes: SLCO1B1
   Evidence: PMID 14579113, 11076396
   MetaNetX MNXR106130

212. MAR06145
   glutathionyl-leukotriene C4 [cytosol] + HCO3- [cytosol] + thromboxane B2 [extracellular] ⇌ glutathionyl-leukotriene C4 [extracellular] + HCO3- [extracellular] + thromboxane B2 [cytosol]
   Genes: SLCO1B1
   Evidence: PMID 14579113, 11076396
   MetaNetX MNXR106136

213. MAR06148
   glutathionyl-leukotriene C4 [cytosol] + HCO3- [cytosol] + leukotriene A4 [extracellular] ⇌ glutathionyl-leukotriene C4 [extracellular] + HCO3- [extracellular] + leukotriene A4 [cytosol]
   Genes: SLCO1B1
   Evidence: PMID 14579113, 11076396
   MetaNetX MNXR106139

214. MAR06151
   glutathionyl-leukotriene C4 [cytosol] + HCO3- [cytosol] + leukotriene B4 [extracellular] ⇌ glutathionyl-leukotriene C4 [extracellular] + HCO3- [extracellular] + leukotriene B4 [cytosol]
   Genes: SLCO1B1
   Evidence: PMID 14579113, 11076396
   MetaNetX MNXR106142

215. MAR06154
   glutathionyl-leukotriene C4 [cytosol] + HCO3- [cytosol] + leukotriene E4 [extracellular] ⇌ glutathionyl-leukotriene C4 [extracellular] + HCO3- [extracellular] + leukotriene E4 [cytosol]
   Genes: SLCO1B1
   Evidence: PMID 14579113, 11076396
   MetaNetX MNXR106145

216. MAR06157
   glutathionyl-leukotriene C4 [cytosol] + HCO3- [cytosol] + leukotriene F4 [extracellular] ⇌ glutathionyl-leukotriene C4 [extracellular] + HCO3- [extracellular] + leukotriene F4 [cytosol]
   Genes: SLCO1B1
   Evidence: PMID 14579113, 11076396
   MetaNetX MNXR106148

217. MAR06163
   glutathionyl-leukotriene C4 [cytosol] + HCO3- [cytosol] + prostaglandin A1 [extracellular] ⇌ glutathionyl-leukotriene C4 [extracellular] + HCO3- [extracellular] + prostaglandin A1 [cytosol]
   Genes: SLCO1B1
   Evidence: PMID 14579113, 11076396
   MetaNetX MNXR106154

218. MAR06166
   glutathionyl-leukotriene C4 [cytosol] + HCO3- [cytosol] + prostaglandin A2 [extracellular] ⇌ glutathionyl-leukotriene C4 [extracellular] + HCO3- [extracellular] + prostaglandin A2 [cytosol]
   Genes: SLCO1B1
   Evidence: PMID 14579113, 11076396
   MetaNetX MNXR106157

219. MAR06169
   glutathionyl-leukotriene C4 [cytosol] + HCO3- [cytosol] + prostaglandin B1 [extracellular] ⇌ glutathionyl-leukotriene C4 [extracellular] + HCO3- [extracellular] + prostaglandin B1 [cytosol]
   Genes: SLCO1B1
   Evidence: PMID 14579113, 11076396
   MetaNetX MNXR106160

220. MAR06172
   glutathionyl-leukotriene C4 [cytosol] + HCO3- [cytosol] + prostaglandin B2 [extracellular] ⇌ glutathionyl-leukotriene C4 [extracellular] + HCO3- [extracellular] + prostaglandin B2 [cytosol]
   Genes: SLCO1B1
   Evidence: PMID 14579113, 11076396
   MetaNetX MNXR106163

221. MAR06175
   glutathionyl-leukotriene C4 [cytosol] + HCO3- [cytosol] + prostaglandin C1 [extracellular] ⇌ glutathionyl-leukotriene C4 [extracellular] + HCO3- [extracellular] + prostaglandin C1 [cytosol]
   Genes: SLCO1B1
   Evidence: PMID 14579113, 11076396
   MetaNetX MNXR106166

222. MAR06178
   glutathionyl-leukotriene C4 [cytosol] + HCO3- [cytosol] + prostaglandin C2 [extracellular] ⇌ glutathionyl-leukotriene C4 [extracellular] + HCO3- [extracellular] + prostaglandin C2 [cytosol]
   Genes: SLCO1B1
   Evidence: PMID 14579113, 11076396
   MetaNetX MNXR106169

223. MAR06181
   glutathionyl-leukotriene C4 [cytosol] + HCO3- [cytosol] + prostaglandin D1 [extracellular] ⇌ glutathionyl-leukotriene C4 [extracellular] + HCO3- [extracellular] + prostaglandin D1 [cytosol]
   Genes: SLCO1B1
   Evidence: PMID 14579113, 11076396
   MetaNetX MNXR106172

224. MAR06184
   glutathionyl-leukotriene C4 [cytosol] + HCO3- [cytosol] + prostaglandin D2 [extracellular] ⇌ glutathionyl-leukotriene C4 [extracellular] + HCO3- [extracellular] + prostaglandin D2 [cytosol]
   Genes: SLCO1B1
   Evidence: PMID 14579113, 11076396
   MetaNetX MNXR106175

225. MAR06187
   glutathionyl-leukotriene C4 [cytosol] + HCO3- [cytosol] + prostaglandin D3 [extracellular] ⇌ glutathionyl-leukotriene C4 [extracellular] + HCO3- [extracellular] + prostaglandin D3 [cytosol]
   Genes: SLCO1B1
   Evidence: PMID 14579113, 11076396
   MetaNetX MNXR106178

226. MAR06190
   glutathionyl-leukotriene C4 [cytosol] + HCO3- [cytosol] + prostaglandin E1 [extracellular] ⇌ glutathionyl-leukotriene C4 [extracellular] + HCO3- [extracellular] + prostaglandin E1 [cytosol]
   Genes: SLCO1B1
   Evidence: PMID 14579113, 11076396
   MetaNetX MNXR106181

227. MAR06193
   glutathionyl-leukotriene C4 [cytosol] + HCO3- [cytosol] + prostaglandin E3 [extracellular] ⇌ glutathionyl-leukotriene C4 [extracellular] + HCO3- [extracellular] + prostaglandin E3 [cytosol]
   Genes: SLCO1B1
   Evidence: PMID 14579113, 11076396
   MetaNetX MNXR106184

228. MAR06196
   glutathionyl-leukotriene C4 [cytosol] + HCO3- [cytosol] + prostaglandin F1alpha [extracellular] ⇌ glutathionyl-leukotriene C4 [extracellular] + HCO3- [extracellular] + prostaglandin F1alpha [cytosol]
   Genes: SLCO1B1
   Evidence: PMID 14579113, 11076396
   MetaNetX MNXR106187

229. MAR06199
   glutathionyl-leukotriene C4 [cytosol] + HCO3- [cytosol] + prostaglandin F2alpha [extracellular] ⇌ glutathionyl-leukotriene C4 [extracellular] + HCO3- [extracellular] + prostaglandin F2alpha [cytosol]
   Genes: SLCO1B1
   Evidence: PMID 14579113, 11076396
   MetaNetX MNXR106190

230. MAR06202
   glutathionyl-leukotriene C4 [cytosol] + HCO3- [cytosol] + prostaglandin F2beta [extracellular] ⇌ glutathionyl-leukotriene C4 [extracellular] + HCO3- [extracellular] + prostaglandin F2beta [cytosol]
   Genes: SLCO1B1
   Evidence: PMID 14579113, 11076396
   MetaNetX MNXR106193

231. MAR06205
   glutathionyl-leukotriene C4 [cytosol] + HCO3- [cytosol] + prostaglandin G2 [extracellular] ⇌ glutathionyl-leukotriene C4 [extracellular] + HCO3- [extracellular] + prostaglandin G2 [cytosol]
   Genes: SLCO1B1
   Evidence: PMID 14579113, 11076396
   MetaNetX MNXR106196

232. MAR06208
   glutathionyl-leukotriene C4 [cytosol] + HCO3- [cytosol] + prostaglandin H2 [extracellular] ⇌ glutathionyl-leukotriene C4 [extracellular] + HCO3- [extracellular] + prostaglandin H2 [cytosol]
   Genes: SLCO1B1
   Evidence: PMID 14579113, 11076396
   MetaNetX MNXR106199

233. MAR06211
   glutathionyl-leukotriene C4 [cytosol] + HCO3- [cytosol] + prostaglandin I2 [extracellular] ⇌ glutathionyl-leukotriene C4 [extracellular] + HCO3- [extracellular] + prostaglandin I2 [cytosol]
   Genes: SLCO1B1
   Evidence: PMID 14579113, 11076396
   MetaNetX MNXR106202

234. Resistance-Nodulation-Cell Division (Rnd) Tcdb:2.A.60.1.5 (MAR02396)
   glutathionyl-leukotriene C4 [cytosol] + HCO3- [cytosol] + 10-HETE [extracellular] ⇌ 10-HETE [cytosol] + glutathionyl-leukotriene C4 [extracellular] + HCO3- [extracellular]
   Genes: SLCO1B1
   Evidence: PMID 11076396, 14579113
   MetaNetX MNXR106133

235. Resistance-Nodulation-Cell Division (Rnd) Tcdb:2.A.60.1.5 (MAR02398)
   HCO3- [cytosol] + S-glutathionyl-2-4-dinitrobenzene [cytosol] + 10-HETE [extracellular] ⇌ 10-HETE [cytosol] + HCO3- [extracellular] + S-glutathionyl-2-4-dinitrobenzene [extracellular]
   Genes: SLCO1B1
   Evidence: PMID 11076396, 14579113
   MetaNetX MNXR106134

236. Resistance-Nodulation-Cell Division (Rnd) Tcdb:2.A.60.1.5 (MAR02400)
   HCO3- [cytosol] + S-glutathionyl-ethacrynic acid [cytosol] + 10-HETE [extracellular] ⇌ 10-HETE [cytosol] + HCO3- [extracellular] + S-glutathionyl-ethacrynic acid [extracellular]
   Genes: SLCO1B1
   Evidence: PMID 11076396, 14579113
   MetaNetX MNXR106135

237. Resistance-Nodulation-Cell Division (Rnd) Tcdb:2.A.60.1.2 (MAR02402)
   GSH [cytosol] + HCO3- [cytosol] + 10-HETE [extracellular] ⇌ 10-HETE [cytosol] + GSH [extracellular] + HCO3- [extracellular]
   Genes: SLCO2A1
   Evidence: PMID 11076394, 11076396, 14579113
   MetaNetX MNXR106212

238. Organic Anion Transporter 5 Utilized Transport (MAR02404)
   10-HETE [extracellular] ⇌ 10-HETE [cytosol]
   Genes: SLC22A10
   Evidence: PMID 11023036, 12739169, 12856180, 12883891, 1554704, 18021224, 4553030, 793184, 8725559, 8781017
   MetaNetX MNXR106235

239. Transport of W-Hydroxyl Arachidonic Acid, Active Transport (MAR10409)
   10-HETE [cytosol] + ATP [cytosol] + H2O [cytosol] → ADP [cytosol] + H+ [cytosol] + Pi [cytosol] + 10-HETE [extracellular]
   Evidence: PMID 24653705, 9831619, 5555776, 23104810

240. MAR06214
   GSH [cytosol] + HCO3- [cytosol] + noradrenaline [extracellular] ⇌ GSH [extracellular] + HCO3- [extracellular] + noradrenaline [cytosol]
   Genes: SLCO1A2 and SLCO1B3
   Evidence: PMID 14579113
   MetaNetX MNXR106206

241. MAR06215
   GSH [cytosol] + HCO3- [cytosol] + serotonin [extracellular] ⇌ GSH [extracellular] + HCO3- [extracellular] + serotonin [cytosol]
   Genes: SLCO1A2 and SLCO1B3
   Evidence: PMID 14579113
   MetaNetX MNXR106207

242. MAR06219
   GSH [cytosol] + HCO3- [cytosol] + LTD4 [extracellular] ⇌ GSH [extracellular] + HCO3- [extracellular] + LTD4 [cytosol]
   Genes: SLCO2A1
   Evidence: PMID 11076394, 11076396, 14579113
   MetaNetX MNXR106211

243. MAR06221
   GSH [cytosol] + HCO3- [cytosol] + leukotriene A4 [extracellular] ⇌ GSH [extracellular] + HCO3- [extracellular] + leukotriene A4 [cytosol]
   Genes: SLCO2A1
   Evidence: PMID 11076394, 11076396, 14579113
   MetaNetX MNXR106213

244. MAR06222
   GSH [cytosol] + HCO3- [cytosol] + leukotriene B4 [extracellular] ⇌ GSH [extracellular] + HCO3- [extracellular] + leukotriene B4 [cytosol]
   Genes: SLCO2A1
   Evidence: PMID 11076394, 11076396, 14579113
   MetaNetX MNXR106214

245. MAR06223
   GSH [cytosol] + HCO3- [cytosol] + leukotriene F4 [extracellular] ⇌ GSH [extracellular] + HCO3- [extracellular] + leukotriene F4 [cytosol]
   Genes: SLCO2A1
   Evidence: PMID 11076394, 11076396, 14579113
   MetaNetX MNXR106215

246. MAR06224
   GSH [cytosol] + HCO3- [cytosol] + prostaglandin A1 [extracellular] ⇌ GSH [extracellular] + HCO3- [extracellular] + prostaglandin A1 [cytosol]
   Genes: SLCO2A1
   Evidence: PMID 11076394, 11076396, 14579113
   MetaNetX MNXR106216

247. MAR06225
   GSH [cytosol] + HCO3- [cytosol] + prostaglandin A2 [extracellular] ⇌ GSH [extracellular] + HCO3- [extracellular] + prostaglandin A2 [cytosol]
   Genes: SLCO2A1
   Evidence: PMID 11076394, 11076396, 14579113
   MetaNetX MNXR106217

248. MAR06226
   GSH [cytosol] + HCO3- [cytosol] + prostaglandin B1 [extracellular] ⇌ GSH [extracellular] + HCO3- [extracellular] + prostaglandin B1 [cytosol]
   Genes: SLCO2A1
   Evidence: PMID 11076394, 11076396, 14579113
   MetaNetX MNXR106218

249. MAR06227
   GSH [cytosol] + HCO3- [cytosol] + prostaglandin B2 [extracellular] ⇌ GSH [extracellular] + HCO3- [extracellular] + prostaglandin B2 [cytosol]
   Genes: SLCO2A1
   Evidence: PMID 11076394, 11076396, 14579113
   MetaNetX MNXR106219

250. MAR06228
   GSH [cytosol] + HCO3- [cytosol] + prostaglandin C1 [extracellular] ⇌ GSH [extracellular] + HCO3- [extracellular] + prostaglandin C1 [cytosol]
   Genes: SLCO2A1
   Evidence: PMID 11076394, 11076396, 14579113
   MetaNetX MNXR106220

251. MAR06229
   GSH [cytosol] + HCO3- [cytosol] + prostaglandin C2 [extracellular] ⇌ GSH [extracellular] + HCO3- [extracellular] + prostaglandin C2 [cytosol]
   Genes: SLCO2A1
   Evidence: PMID 11076394, 11076396, 14579113
   MetaNetX MNXR106221

252. MAR06230
   GSH [cytosol] + HCO3- [cytosol] + prostaglandin D1 [extracellular] ⇌ GSH [extracellular] + HCO3- [extracellular] + prostaglandin D1 [cytosol]
   Genes: SLCO2A1
   Evidence: PMID 11076394, 11076396, 14579113
   MetaNetX MNXR106222

253. MAR06231
   GSH [cytosol] + HCO3- [cytosol] + prostaglandin D2 [extracellular] ⇌ GSH [extracellular] + HCO3- [extracellular] + prostaglandin D2 [cytosol]
   Genes: SLCO2A1
   Evidence: PMID 11076394, 11076396, 14579113
   MetaNetX MNXR106223

254. MAR06232
   GSH [cytosol] + HCO3- [cytosol] + prostaglandin D3 [extracellular] ⇌ GSH [extracellular] + HCO3- [extracellular] + prostaglandin D3 [cytosol]
   Genes: SLCO2A1
   Evidence: PMID 11076394, 11076396, 14579113
   MetaNetX MNXR106224

255. MAR06233
   GSH [cytosol] + HCO3- [cytosol] + prostaglandin E1 [extracellular] ⇌ GSH [extracellular] + HCO3- [extracellular] + prostaglandin E1 [cytosol]
   Genes: SLCO2A1
   Evidence: PMID 11076394, 11076396, 14579113
   MetaNetX MNXR106225

256. MAR06234
   GSH [cytosol] + HCO3- [cytosol] + prostaglandin E3 [extracellular] ⇌ GSH [extracellular] + HCO3- [extracellular] + prostaglandin E3 [cytosol]
   Genes: SLCO2A1
   Evidence: PMID 11076394, 11076396, 14579113
   MetaNetX MNXR106226

257. MAR06235
   GSH [cytosol] + HCO3- [cytosol] + prostaglandin F1alpha [extracellular] ⇌ GSH [extracellular] + HCO3- [extracellular] + prostaglandin F1alpha [cytosol]
   Genes: SLCO2A1
   Evidence: PMID 11076394, 11076396, 14579113
   MetaNetX MNXR106227

258. MAR06236
   GSH [cytosol] + HCO3- [cytosol] + prostaglandin F2alpha [extracellular] ⇌ GSH [extracellular] + HCO3- [extracellular] + prostaglandin F2alpha [cytosol]
   Genes: SLCO2A1
   Evidence: PMID 11076394, 11076396, 14579113
   MetaNetX MNXR106228

259. MAR06237
   GSH [cytosol] + HCO3- [cytosol] + prostaglandin F2beta [extracellular] ⇌ GSH [extracellular] + HCO3- [extracellular] + prostaglandin F2beta [cytosol]
   Genes: SLCO2A1
   Evidence: PMID 11076394, 11076396, 14579113
   MetaNetX MNXR106229

260. MAR06238
   GSH [cytosol] + HCO3- [cytosol] + prostaglandin G2 [extracellular] ⇌ GSH [extracellular] + HCO3- [extracellular] + prostaglandin G2 [cytosol]
   Genes: SLCO2A1
   Evidence: PMID 11076394, 11076396, 14579113
   MetaNetX MNXR106230

261. MAR06239
   GSH [cytosol] + HCO3- [cytosol] + prostaglandin H2 [extracellular] ⇌ GSH [extracellular] + HCO3- [extracellular] + prostaglandin H2 [cytosol]
   Genes: SLCO2A1
   Evidence: PMID 11076394, 11076396, 14579113
   MetaNetX MNXR106231

262. MAR06240
   GSH [cytosol] + HCO3- [cytosol] + prostaglandin I2 [extracellular] ⇌ GSH [extracellular] + HCO3- [extracellular] + prostaglandin I2 [cytosol]
   Genes: SLCO2A1
   Evidence: PMID 11076394, 11076396, 14579113
   MetaNetX MNXR106232

263. MAR06140
   HCO3- [cytosol] + LTD4 [extracellular] + S-glutathionyl-2-4-dinitrobenzene [cytosol] ⇌ HCO3- [extracellular] + LTD4 [cytosol] + S-glutathionyl-2-4-dinitrobenzene [extracellular]
   Genes: SLCO1B1
   Evidence: PMID 14579113, 11076396
   MetaNetX MNXR106131

264. MAR06141
   HCO3- [cytosol] + LTD4 [extracellular] + S-glutathionyl-ethacrynic acid [cytosol] ⇌ HCO3- [extracellular] + LTD4 [cytosol] + S-glutathionyl-ethacrynic acid [extracellular]
   Genes: SLCO1B1
   Evidence: PMID 14579113, 11076396
   MetaNetX MNXR106132

265. MAR06146
   HCO3- [cytosol] + S-glutathionyl-2-4-dinitrobenzene [cytosol] + thromboxane B2 [extracellular] ⇌ HCO3- [extracellular] + S-glutathionyl-2-4-dinitrobenzene [extracellular] + thromboxane B2 [cytosol]
   Genes: SLCO1B1
   Evidence: PMID 14579113, 11076396
   MetaNetX MNXR106137

266. MAR06147
   HCO3- [cytosol] + S-glutathionyl-ethacrynic acid [cytosol] + thromboxane B2 [extracellular] ⇌ HCO3- [extracellular] + S-glutathionyl-ethacrynic acid [extracellular] + thromboxane B2 [cytosol]
   Genes: SLCO1B1
   Evidence: PMID 14579113, 11076396
   MetaNetX MNXR106138

267. MAR06149
   HCO3- [cytosol] + leukotriene A4 [extracellular] + S-glutathionyl-2-4-dinitrobenzene [cytosol] ⇌ HCO3- [extracellular] + leukotriene A4 [cytosol] + S-glutathionyl-2-4-dinitrobenzene [extracellular]
   Genes: SLCO1B1
   Evidence: PMID 14579113, 11076396
   MetaNetX MNXR106140

268. MAR06150
   HCO3- [cytosol] + leukotriene A4 [extracellular] + S-glutathionyl-ethacrynic acid [cytosol] ⇌ HCO3- [extracellular] + leukotriene A4 [cytosol] + S-glutathionyl-ethacrynic acid [extracellular]
   Genes: SLCO1B1
   Evidence: PMID 14579113, 11076396
   MetaNetX MNXR106141

269. MAR06152
   HCO3- [cytosol] + leukotriene B4 [extracellular] + S-glutathionyl-2-4-dinitrobenzene [cytosol] ⇌ HCO3- [extracellular] + leukotriene B4 [cytosol] + S-glutathionyl-2-4-dinitrobenzene [extracellular]
   Genes: SLCO1B1
   Evidence: PMID 14579113, 11076396
   MetaNetX MNXR106143

270. MAR06153
   HCO3- [cytosol] + leukotriene B4 [extracellular] + S-glutathionyl-ethacrynic acid [cytosol] ⇌ HCO3- [extracellular] + leukotriene B4 [cytosol] + S-glutathionyl-ethacrynic acid [extracellular]
   Genes: SLCO1B1
   Evidence: PMID 14579113, 11076396
   MetaNetX MNXR106144

271. MAR06155
   HCO3- [cytosol] + leukotriene E4 [extracellular] + S-glutathionyl-2-4-dinitrobenzene [cytosol] ⇌ HCO3- [extracellular] + leukotriene E4 [cytosol] + S-glutathionyl-2-4-dinitrobenzene [extracellular]
   Genes: SLCO1B1
   Evidence: PMID 14579113, 11076396
   MetaNetX MNXR106146

272. MAR06156
   HCO3- [cytosol] + leukotriene E4 [extracellular] + S-glutathionyl-ethacrynic acid [cytosol] ⇌ HCO3- [extracellular] + leukotriene E4 [cytosol] + S-glutathionyl-ethacrynic acid [extracellular]
   Genes: SLCO1B1
   Evidence: PMID 14579113, 11076396
   MetaNetX MNXR106147

273. MAR06158
   HCO3- [cytosol] + leukotriene F4 [extracellular] + S-glutathionyl-2-4-dinitrobenzene [cytosol] ⇌ HCO3- [extracellular] + leukotriene F4 [cytosol] + S-glutathionyl-2-4-dinitrobenzene [extracellular]
   Genes: SLCO1B1
   Evidence: PMID 14579113, 11076396
   MetaNetX MNXR106149

274. MAR06159
   HCO3- [cytosol] + leukotriene F4 [extracellular] + S-glutathionyl-ethacrynic acid [cytosol] ⇌ HCO3- [extracellular] + leukotriene F4 [cytosol] + S-glutathionyl-ethacrynic acid [extracellular]
   Genes: SLCO1B1
   Evidence: PMID 14579113, 11076396
   MetaNetX MNXR106150

275. MAR06164
   HCO3- [cytosol] + prostaglandin A1 [extracellular] + S-glutathionyl-2-4-dinitrobenzene [cytosol] ⇌ HCO3- [extracellular] + prostaglandin A1 [cytosol] + S-glutathionyl-2-4-dinitrobenzene [extracellular]
   Genes: SLCO1B1
   Evidence: PMID 14579113, 11076396
   MetaNetX MNXR106155

276. MAR06165
   HCO3- [cytosol] + prostaglandin A1 [extracellular] + S-glutathionyl-ethacrynic acid [cytosol] ⇌ HCO3- [extracellular] + prostaglandin A1 [cytosol] + S-glutathionyl-ethacrynic acid [extracellular]
   Genes: SLCO1B1
   Evidence: PMID 14579113, 11076396
   MetaNetX MNXR106156

277. MAR06167
   HCO3- [cytosol] + prostaglandin A2 [extracellular] + S-glutathionyl-2-4-dinitrobenzene [cytosol] ⇌ HCO3- [extracellular] + prostaglandin A2 [cytosol] + S-glutathionyl-2-4-dinitrobenzene [extracellular]
   Genes: SLCO1B1
   Evidence: PMID 14579113, 11076396
   MetaNetX MNXR106158

278. MAR06168
   HCO3- [cytosol] + prostaglandin A2 [extracellular] + S-glutathionyl-ethacrynic acid [cytosol] ⇌ HCO3- [extracellular] + prostaglandin A2 [cytosol] + S-glutathionyl-ethacrynic acid [extracellular]
   Genes: SLCO1B1
   Evidence: PMID 14579113, 11076396
   MetaNetX MNXR106159

279. MAR06170
   HCO3- [cytosol] + prostaglandin B1 [extracellular] + S-glutathionyl-2-4-dinitrobenzene [cytosol] ⇌ HCO3- [extracellular] + prostaglandin B1 [cytosol] + S-glutathionyl-2-4-dinitrobenzene [extracellular]
   Genes: SLCO1B1
   Evidence: PMID 14579113, 11076396
   MetaNetX MNXR106161

280. MAR06171
   HCO3- [cytosol] + prostaglandin B1 [extracellular] + S-glutathionyl-ethacrynic acid [cytosol] ⇌ HCO3- [extracellular] + prostaglandin B1 [cytosol] + S-glutathionyl-ethacrynic acid [extracellular]
   Genes: SLCO1B1
   Evidence: PMID 14579113, 11076396
   MetaNetX MNXR106162

281. MAR06173
   HCO3- [cytosol] + prostaglandin B2 [extracellular] + S-glutathionyl-2-4-dinitrobenzene [cytosol] ⇌ HCO3- [extracellular] + prostaglandin B2 [cytosol] + S-glutathionyl-2-4-dinitrobenzene [extracellular]
   Genes: SLCO1B1
   Evidence: PMID 14579113, 11076396
   MetaNetX MNXR106164

282. MAR06174
   HCO3- [cytosol] + prostaglandin B2 [extracellular] + S-glutathionyl-ethacrynic acid [cytosol] ⇌ HCO3- [extracellular] + prostaglandin B2 [cytosol] + S-glutathionyl-ethacrynic acid [extracellular]
   Genes: SLCO1B1
   Evidence: PMID 14579113, 11076396
   MetaNetX MNXR106165

283. MAR06176
   HCO3- [cytosol] + prostaglandin C1 [extracellular] + S-glutathionyl-2-4-dinitrobenzene [cytosol] ⇌ HCO3- [extracellular] + prostaglandin C1 [cytosol] + S-glutathionyl-2-4-dinitrobenzene [extracellular]
   Genes: SLCO1B1
   Evidence: PMID 14579113, 11076396
   MetaNetX MNXR106167

284. MAR06177
   HCO3- [cytosol] + prostaglandin C1 [extracellular] + S-glutathionyl-ethacrynic acid [cytosol] ⇌ HCO3- [extracellular] + prostaglandin C1 [cytosol] + S-glutathionyl-ethacrynic acid [extracellular]
   Genes: SLCO1B1
   Evidence: PMID 14579113, 11076396
   MetaNetX MNXR106168

285. MAR06179
   HCO3- [cytosol] + prostaglandin C2 [extracellular] + S-glutathionyl-2-4-dinitrobenzene [cytosol] ⇌ HCO3- [extracellular] + prostaglandin C2 [cytosol] + S-glutathionyl-2-4-dinitrobenzene [extracellular]
   Genes: SLCO1B1
   Evidence: PMID 14579113, 11076396
   MetaNetX MNXR106170

286. MAR06180
   HCO3- [cytosol] + prostaglandin C2 [extracellular] + S-glutathionyl-ethacrynic acid [cytosol] ⇌ HCO3- [extracellular] + prostaglandin C2 [cytosol] + S-glutathionyl-ethacrynic acid [extracellular]
   Genes: SLCO1B1
   Evidence: PMID 14579113, 11076396
   MetaNetX MNXR106171

287. MAR06182
   HCO3- [cytosol] + prostaglandin D1 [extracellular] + S-glutathionyl-2-4-dinitrobenzene [cytosol] ⇌ HCO3- [extracellular] + prostaglandin D1 [cytosol] + S-glutathionyl-2-4-dinitrobenzene [extracellular]
   Genes: SLCO1B1
   Evidence: PMID 14579113, 11076396
   MetaNetX MNXR106173

288. MAR06183
   HCO3- [cytosol] + prostaglandin D1 [extracellular] + S-glutathionyl-ethacrynic acid [cytosol] ⇌ HCO3- [extracellular] + prostaglandin D1 [cytosol] + S-glutathionyl-ethacrynic acid [extracellular]
   Genes: SLCO1B1
   Evidence: PMID 14579113, 11076396
   MetaNetX MNXR106174

289. MAR06185
   HCO3- [cytosol] + prostaglandin D2 [extracellular] + S-glutathionyl-2-4-dinitrobenzene [cytosol] ⇌ HCO3- [extracellular] + prostaglandin D2 [cytosol] + S-glutathionyl-2-4-dinitrobenzene [extracellular]
   Genes: SLCO1B1
   Evidence: PMID 14579113, 11076396
   MetaNetX MNXR106176

290. MAR06186
   HCO3- [cytosol] + prostaglandin D2 [extracellular] + S-glutathionyl-ethacrynic acid [cytosol] ⇌ HCO3- [extracellular] + prostaglandin D2 [cytosol] + S-glutathionyl-ethacrynic acid [extracellular]
   Genes: SLCO1B1
   Evidence: PMID 14579113, 11076396
   MetaNetX MNXR106177

291. MAR06188
   HCO3- [cytosol] + prostaglandin D3 [extracellular] + S-glutathionyl-2-4-dinitrobenzene [cytosol] ⇌ HCO3- [extracellular] + prostaglandin D3 [cytosol] + S-glutathionyl-2-4-dinitrobenzene [extracellular]
   Genes: SLCO1B1
   Evidence: PMID 14579113, 11076396
   MetaNetX MNXR106179

292. MAR06189
   HCO3- [cytosol] + prostaglandin D3 [extracellular] + S-glutathionyl-ethacrynic acid [cytosol] ⇌ HCO3- [extracellular] + prostaglandin D3 [cytosol] + S-glutathionyl-ethacrynic acid [extracellular]
   Genes: SLCO1B1
   Evidence: PMID 14579113, 11076396
   MetaNetX MNXR106180